Path2Models BMID000000142393: Primary bile acid biosynthesis
Organism: Actinoplanes sp. (strain ATCC 31044 / CBS 674.73 / SE50/110)
2 reactions and 1 gene.
The model assigns no subsystems; reactions are grouped by the KEGG pathway of their KEGG reaction, so a group may be only a fragment of its pathway. Arrows are two-way because the pipeline did not curate directions.

1. 3alpha,7alpha-dihydroxy-5beta-cholestanoyl-CoA 25-epimerase, EC 5.1.99.4
   (25R)-3alpha,7alpha-dihydroxy-5beta-cholestan-26-oyl-CoA(4-) <=> (25S)-3α,7α-dihydroxy-5β-cholestanoyl-CoA  (intracellular)
   Genes: ACPL_2499

2. 3alpha,7alpha,12alpha-trihydroxy-5beta-cholestan-26-oyl-CoA 25-epimerase, EC 5.1.99.4
   (25R)-3alpha,7alpha,12alpha-trihydroxy-5beta-cholestan-26-oyl-CoA(4-) <=> (25S)-3α,7α,12α-trihydroxy-5β-cholestanoyl-CoA  (intracellular)
   Genes: ACPL_2499